Lactobacillus jensenii MD IIE-70(2) (Tjmoutinho/Lactobacillus): Glycolysis / Gluconeogenesis
Organism: Lactobacillus jensenii
16 reactions and 23 genes.
The model file names no subsystems; reactions are grouped by the subsystem or pathway that their identifiers have in BiGG, VMH, KEGG or MetaCyc, so a group may be only a fragment of its pathway.

- Oxaloacetate + ITP <=> CO2 + Phosphoenolpyruvate + IDP in the cytosol. ITP:oxaloacetate carboxy-lyase (adding ITP; phosphoenolpyruvate-forming) (EC 4.1.1.32), encoded by 1381119_._3_._peg_._3.
- ATP + Pyruvate <=> ADP + Phosphoenolpyruvate + H+ in the cytosol. ATP:pyruvate 2-O-phosphotransferase (EC 2.7.1.40), encoded by 1381119_._3_._peg_._1606.
- 2-Phospho-D-glycerate <=> H2O + Phosphoenolpyruvate in the cytosol. 2-phospho-D-glycerate hydro-lyase (phosphoenolpyruvate-forming) (EC 4.2.1.11), encoded by 1381119_._3_._peg_._320.
- H2O + Salicin-6P => beta-D-Glucose 6-phosphate + Saligenin in the cytosol. Salicin 6-phosphate glucohydrolase (EC 3.2.1.86), encoded by (1381119_._3_._peg_._107 or 1381119_._3_._peg_._1389 or 1381119_._3_._peg_._1426 or 1381119_._3_._peg_._919) or (1381119_._3_._peg_._107 or 1381119_._3_._peg_._1389 or 1381119_._3_._peg_._1426 or 1381119_._3_._peg_._919).
- beta-D-Glucose 6-phosphate <=> D-fructose-6-phosphate in the cytosol. beta-D-Glucose 6-phosphate ketol-isomerase (EC 5.3.1.9), encoded by 1381119_._3_._peg_._842.
- D-glucose-6-phosphate <=> beta-D-Glucose 6-phosphate in the cytosol. alpha-D-Glucose 6-phosphate ketol-isomerase (EC 5.1.3.15, 5.3.1.9), encoded by 1381119_._3_._peg_._842.
- NAD + Phosphate + Glyceraldehyde3-phosphate <=> NADH + H+ + 1,3-Bisphospho-D-glycerate in the cytosol. D-Glyceraldehyde-3-phosphate:NAD+ oxidoreductase(phosphorylating) (EC 1.2.1.12, 1.2.1.59), encoded by 1381119_._3_._peg_._323.
- ATP + 3-Phosphoglycerate <=> ADP + 1,3-Bisphospho-D-glycerate in the cytosol. ATP:3-phospho-D-glycerate 1-phosphotransferase (EC 2.7.2.3), encoded by 1381119_._3_._peg_._322.
- Oxaloacetate + GTP => CO2 + GDP + Phosphoenolpyruvate in the cytosol. GTP:oxaloacetate carboxy-lyase (adding GTP;phosphoenolpyruvate-forming) (EC 4.1.1.32), encoded by 1381119_._3_._peg_._3.
- NAD + L-Lactate <=> NADH + Pyruvate + H+ in the cytosol. (S)-Lactate:NAD+ oxidoreductase (EC 1.1.1.27), encoded by (1381119_._3_._peg_._78 or 1381119_._3_._peg_._79) or (1381119_._3_._peg_._78 or 1381119_._3_._peg_._79).
- Glyceraldehyde3-phosphate <=> Glycerone-phosphate in the cytosol. D-glyceraldehyde-3-phosphate aldose-ketose-isomerase (EC 5.3.1.1), encoded by 1381119_._3_._peg_._321.
- H2O + Arbutin-6P => Quinol + beta-D-Glucose 6-phosphate in the cytosol. Arbutin 6-phosphate glucohydrolase (EC 3.2.1.86), encoded by (1381119_._3_._peg_._107 or 1381119_._3_._peg_._1389 or 1381119_._3_._peg_._1426 or 1381119_._3_._peg_._919) or (1381119_._3_._peg_._107 or 1381119_._3_._peg_._1389 or 1381119_._3_._peg_._1426 or 1381119_._3_._peg_._919).
- 2-Phospho-D-glycerate <=> 3-Phosphoglycerate in the cytosol. 2-Phospho-D-glycerate 2,3-phosphomutase (EC 5.4.2.1, 5.4.2.11, 5.4.2.12), encoded by 1381119_._3_._peg_._550 or 1381119_._3_._peg_._683 or 1381119_._3_._peg_._684.
- NAD + Ethanol <=> NADH + H+ + Acetaldehyde in the cytosol. Ethanol:NAD+ oxidoreductase (EC 1.1.1.1, 1.1.1.71), encoded by (1381119_._3_._peg_._1076 or 1381119_._3_._peg_._595 or 1381119_._3_._peg_._596) or (1381119_._3_._peg_._1076 or 1381119_._3_._peg_._595 or 1381119_._3_._peg_._596).
- Glucose-1-phosphate <=> D-glucose-6-phosphate in the cytosol. alpha-D-Glucose 1-phosphate 1,6-phosphomutase (EC 5.4.2.2, 5.4.2.5), encoded by 1381119_._3_._peg_._337 or 1381119_._3_._peg_._1277.
- D-Glucose <=> beta-D-Glucose in the cytosol. D-glucose 1-epimerase (EC 5.1.3.3), encoded by 1381119_._3_._peg_._389 or 1381119_._3_._peg_._390.